CDP-4-dehydro-3,6-dideoxy-D-glucose biosynthesis in Blautia obeum ATCC 29174
Subsystem of Generated by homology with MetaCyc database (JunGeng/Microbiota-D3), a genome-scale metabolic model of Blautia obeum ATCC 29174. It holds 3 reactions and 3 genes.

1. alpha-D-glucose-1-phosphate cytidylyltransferase, EC 2.7.7.33
   CTP + alpha-D-glucopyranose 1-phosphate + H+ <=> CDP-alpha-D-glucose + diphosphate  (system)
   Genes: rfbF

2. CDP-D-glucose-4,6-dehydratase, EC 4.2.1.45
   CDP-alpha-D-glucose => CDP-4-dehydro-6-deoxy-alpha-D-glucose + H2O  (system)
   Genes: rfbG

3. CDP-4-dehydro-6-deoxyglucose reductase, EC 1.17.1.1
   CDP-4-dehydro-6-deoxy-alpha-D-glucose + NADH-P-OR-NOP + H+ => CDP-4-dehydro-3,6-dideoxy-alpha-D-glucose + NAD(P)+ + H2O  (system)
   Genes: rfbH